AGORA 1.03 Clostridium symbiosum WAL-14163: genome-scale metabolic model of Clostridium symbiosum WAL-14163
AGORA reconstructs the metabolism of human gut microbes semi-automatically (Magnusdottir et al. 2017, PMID 27893703).

The model has 1183 reactions, 1078 metabolites and 985 genes. Metabolites by compartment: cytosol 949, extracellular space 129.

Subsystems (reactions, genes):
- Transport, extracellular: 141, 210
- Exchange/demand reaction: 136, 122
- Glycerophospholipid metabolism: 127, 20
- Fatty acid synthesis: 110, 22
- Nucleotide interconversion: 65, 41
- Cell wall biosynthesis: 37, 26
- Vitamin B12 metabolism: 31, 17
- Glycolysis/gluconeogenesis: 25, 34
- Valine, leucine, and isoleucine metabolism: 24, 23
- Butanoate metabolism: 21, 8
- Arginine and proline metabolism: 21, 34
- Pentose phosphate pathway: 21, 44
- Pyruvate metabolism: 19, 30
- Peptide metabolism: 18, 8
- Glycine, serine, alanine, and threonine metabolism: 17, 47
- NAD metabolism: 17, 11
- Folate metabolism: 15, 16
- Pyrimidine synthesis: 15, 20
- Phenylalanine metabolism: 15, 23
- Aminosugar metabolism: 14, 18
- Pyrimidine catabolism: 14, 7
- Purine catabolism: 13, 10
- Tryptophan metabolism: 13, 16
- Terpenoid backbone biosynthesis: 13, 10
- Methionine and cysteine metabolism: 12, 14
- Vitamin B2 metabolism: 12, 14
- Histidine metabolism: 12, 19
- Purine synthesis: 11, 10
- Citric acid cycle: 11, 14
- Glyoxylate and dicarboxylate metabolism: 11, 9
- Lysine metabolism: 10, 15
- Alanine and aspartate metabolism: 10, 21
- Glutamate metabolism: 9, 12
- Fatty acid oxidation: 9, 7
- Vitamin B6 metabolism: 8, 6
- CoA synthesis: 8, 6
- Thiamine metabolism: 8, 13
- Starch and sucrose metabolism: 8, 5
- Urea cycle: 7, 6
- Reactions with no subsystem: 7, 8
- Pentose and glucuronate interconversions: 6, 9
- Tyrosine metabolism: 6, 8
- Bile acid metabolism: 5, 2
- Biotin metabolism: 5, 6
- Heme synthesis: 5, 3
- Galactose metabolism: 5, 9
- Lipopolysaccharide biosynthesis: 5, 6
- Glutathione metabolism: 4, 15
- Nucleotide salvage pathway: 4, 4
- Fructose and mannose metabolism: 4, 8
- Propanoate metabolism: 4, 6
- Inositol phosphate metabolism: 3, 6
- Ubiquinone and other terpenoid-quinone biosynthesis: 3, 3
- Cholesterol metabolism: 3, 2
- Sulfur metabolism: 2, 4
- Nucleotide sugar metabolism: 2, 4
- tRNA Charging: 2, 1
- Stickland reaction: 2, 0
- Naphthalene degradation: 2, 2
- Unassigned: 2, 6
- Others: 2, 2
- Methane metabolism: 1, 1
- Tropane, piperidine and pyridine alkaloid biosynthesis: 1, 0
- Aminobenzoate degradation: 1, 1
- Nitrogen metabolism: 1, 0
- Miscellaneous: 1, 1
- Squalene and cholesterol synthesis: 1, 1
- Benzoate degradation: 1, 1
- Oxidative phosphorylation: 1, 1
- Plant polysaccharide degradation: 1, 1
- Biosynthesis of siderophore group nonribosomal peptides: 1, 1
- Selenoamino acid metabolism: 1, 2
- ROS detoxification: 1, 4

Biomass reaction biomass531: 0.0078094 acyl carrier protein + 0.092476 Peptidoglycan polymer (n subunits) + 0.50006 L-alanine + 0.0078094 S-Adenosyl-L-methionine + 0.28827 L-argininium(1+) + 0.23468 L-asparagine + 0.23468 L-aspartate(1-) + 40.1701 ATP + 0.0078094 calcium(2+) + 0.0078094 Chloride + 0.0078094 Coenzyme A + 0.0078094 Co2+ + 0.12988 CTP + 0.0078094 Cu2+ + 0.08898 L-cysteine + 1.0746 dCTP + 1.0746 dGTP + DNA replication + 0.0078094 Flavin adenine dinucleotide oxidized + 0.0078094 Fe2+ + 0.0078094 Fe3+ + 0.25601 L-glutamine + 0.25601 L-glutamate(1-) + 0.5958 Glycine + 0.2091 GTP + 34.7965 Water + 0.092623 L-histidine + 0.28255 L-isoleucine + 0.0078094 potassium + 0.43866 L-leucine + 0.33355 L-lysinium(1+) + 0.14934 L-methionine + 0.0078094 magnesium + 0.0078094 Mn2+ + 0.0078094 Nicotinamide adenine dinucleotide + 0.0078094 Nicotinamide adenine dinucleotide phosphate + 0.18056 L-phenylalanine + 0.21543 L-proline + Protein biosynthesis + 0.0078094 Pyridoxal 5-phosphate + 0.0078094 Riboflavin + RNA transcription + 0.2097 L-serine + 0.0078094 sulfate + 0.24665 L-threonine + 0.055157 L-tryptophan + 0.13425 L-tyrosine + 0.092476 Undecaprenyl diphosphate + 0.14027 UTP + 0.4116 L-valine + 0.0078094 Zinc => 0.092476 Peptidoglycan polymer (n-1 subunits) + 40 ADP + 0.0078094 apoprotein + Produced biomass + 1.0519 dATP + 1.0519 dTTP + 40 proton + 39.9922 hydrogenphosphate + 0.60401 Diphosphate